A KEGG organism pathway
Organism: Aerococcus urinae (Prokaryotes > Bacteria > Bacilli > Aerococcus)
Projected from a reference pathway through KEGG orthologs, so not all of it need apply to this organism.
Only part of this genome's gene assignments is listed here. (part 4 of 4)

## Further reactions
  NAD+ <=> Nicotinamide. NAD+ + Protein N6-acetyl-L-lysine + H2O <=> Nicotinamide + Protein lysine + O-Acetyl-ADP-ribose + H+ (R10634, EC 2.3.1.286). Catalysed by NAD-dependent protein deacetylase/lipoamidase: AWM73_03180.
  dGDP <=> dGTP. dGTP + Pyruvate <=> dGDP + Phosphoenolpyruvate (R01858, EC 2.7.1.40). Catalysed by pyruvate kinase: AWM73_03155.
  dGDP <=> dGMP. ATP + dGMP <=> ADP + dGDP (R02090, EC 2.7.4.8). Catalysed by guanylate kinase: AWM73_02100.
  dCDP <=> dCMP. ATP + dCMP <=> ADP + dCDP (R01665, EC 2.7.4.25). Catalysed by CMP/dCMP kinase: AWM73_03240.
  Links Enzyme N6-(lipoyl)lysine + 4-Methyl-2-oxopentanoate and [Dihydrolipoyllysine-residue (2-methylpropanoyl)transferase] S-(3-methylbutanoyl)dihydrolipoyllysine. 4-Methyl-2-oxopentanoate + Enzyme N6-(lipoyl)lysine <=> [Dihydrolipoyllysine-residue (2-methylpropanoyl)transferase] S-(3-methylbutanoyl)dihydrolipoyllysine + CO2 (R01702, EC 1.2.4.4). Catalysed by 2-oxoisovalerate dehydrogenase E1 component subunit alpha: AWM73_08795; 2-oxoisovalerate dehydrogenase E1 component subunit beta: AWM73_08800.
  L-Alanine <=> Pyruvate. L-Alanine + NAD+ + H2O <=> Pyruvate + Ammonia + NADH + H+ (R00396, EC 1.4.1.1). Catalysed by alanine dehydrogenase: AWM73_03620.
  L-Alanine <=> D-Alanine (R00401, EC 5.1.1.1). Catalysed by alanine racemase: AWM73_01785.
  4-Guanidinobutanamide <=> 4-Guanidinobutanoate. 4-Guanidinobutanamide + H2O <=> 4-Guanidinobutanoate + Ammonia (R03180, EC 3.5.1.4). Catalysed by amidase: AWM73_00930.
  Indole <=> L-Tryptophan. L-Serine + Indole <=> L-Tryptophan + H2O (R00674, EC 4.2.1.20). Catalysed by tryptophan synthase alpha chain: AWM73_00615; tryptophan synthase beta chain: AWM73_00620, AWM73_08975.
  Pyridoxamine phosphate <=> Pyridoxamine. ATP + Pyridoxamine <=> ADP + Pyridoxamine phosphate (R02493, EC 2.7.1.35). Catalysed by pyridoxine kinase: AWM73_06255.
  O-Phospho-L-serine <=> L-Cysteine. O-Phospho-L-serine + Hydrogen sulfide <=> L-Cysteine + Orthophosphate (R07274, EC 2.5.1.47). Catalysed by cysteine synthase: AWM73_05765, AWM73_07025.
  Thymidine <=> dTMP. ATP + Thymidine <=> ADP + dTMP (R01567, EC 2.7.1.21). Catalysed by thymidine kinase: AWM73_03650.
  Biotin <=> Biotinyl-5'-AMP. ATP + Biotin <=> Diphosphate + Biotinyl-5'-AMP (R01074, EC 6.3.4.15). Catalysed by BirA family transcriptional regulator, biotin operon repressor / biotin---[acetyl-CoA-carboxylase] ligase: AWM73_01420.
  Biotinyl-5'-AMP <=> Holo-[carboxylase]. Biotinyl-5'-AMP + Apo-[carboxylase] <=> AMP + Holo-[carboxylase] (R05145, EC 6.3.4.15). Catalysed by BirA family transcriptional regulator, biotin operon repressor / biotin---[acetyl-CoA-carboxylase] ligase: AWM73_01420.
  Starch <=> Dextrin. Starch <=> Dextrin + Maltose (R02112, EC 3.2.1.1, 3.2.1.133). Catalysed by alpha-amylase: AWM73_04790; cyclomaltodextrinase / maltogenic alpha-amylase / neopullulanase: AWM73_07620.
  Cyclomaltodextrin <=> Maltodextrin. Cyclomaltodextrin + H2O <=> Maltodextrin (R03122, EC 3.2.1.54). Catalysed by cyclomaltodextrinase / maltogenic alpha-amylase / neopullulanase: AWM73_07620.
  Maltodextrin <=> Maltose. Maltodextrin + H2O <=> Maltose (R11262, EC 3.2.1.1, 3.2.1.133). Catalysed by alpha-amylase: AWM73_04790; cyclomaltodextrinase / maltogenic alpha-amylase / neopullulanase: AWM73_07620.
  Maltose <=> D-Glucose. Amylose + n D-Glucose <=> n Maltose (R05196, EC 2.4.1.25). Catalysed by 4-alpha-glucanotransferase: AWM73_06220.
  Tetrahydrobiopterin <=> 7,8-Dihydrobiopterin. Tetrahydrobiopterin + NADP+ <=> 7,8-Dihydrobiopterin + NADPH + H+ (R11765, EC 1.5.1.3). Catalysed by dihydrofolate reductase: AWM73_04300.
  Reduced FMN <=> FMN. Reduced FMN + NADP+ <=> FMN + NADPH + H+ (R05706, EC 1.5.1.38). Catalysed by FMN reductase: AWM73_05115.
  Propanoate <=> Propanoyl-CoA. Acetyl-CoA + Propanoate <=> Acetate + Propanoyl-CoA (R00928, EC 2.8.3.1). Catalysed by propionate CoA-transferase: AWM73_04100.
  Propanoate <=> Propanoyl phosphate. ATP + Propanoate <=> ADP + Propanoyl phosphate (R01353, EC 2.7.2.1). Catalysed by acetate kinase: AWM73_04995.
  D-Tagatose 6-phosphate <=> D-Tagatose 1,6-bisphosphate. D-Tagatose 6-phosphate + ATP <=> D-Tagatose 1,6-bisphosphate + ADP (R03236, EC 2.7.1.11). Catalysed by 6-phosphofructokinase 1: AWM73_03150.
  D-Tagatose 1,6-bisphosphate <=> D-Glyceraldehyde 3-phosphate. D-Tagatose 1,6-bisphosphate <=> Glycerone phosphate + D-Glyceraldehyde 3-phosphate (R01069, EC 4.1.2.40). Catalysed by tagatose 1,6-diphosphate aldolase GatY/KbaY: AWM73_07970.
  D-Tagatose 6-phosphate <=> D-Tagatose 1,6-bisphosphate. CTP + D-Tagatose 6-phosphate <=> CDP + D-Tagatose 1,6-bisphosphate (R03237, EC 2.7.1.11). Catalysed by 6-phosphofructokinase 1: AWM73_03150.
  D-Tagatose 6-phosphate <=> D-Tagatose 1,6-bisphosphate. UTP + D-Tagatose 6-phosphate <=> UDP + D-Tagatose 1,6-bisphosphate (R03238, EC 2.7.1.11). Catalysed by 6-phosphofructokinase 1: AWM73_03150.
  D-Tagatose 6-phosphate <=> D-Tagatose 1,6-bisphosphate. ITP + D-Tagatose 6-phosphate <=> IDP + D-Tagatose 1,6-bisphosphate (R03239, EC 2.7.1.11). Catalysed by 6-phosphofructokinase 1: AWM73_03150.
  myo-Inositol 4-phosphate <=> myo-Inositol. myo-Inositol 4-phosphate + H2O <=> myo-Inositol + Orthophosphate (R01186, EC 3.1.3.25). Catalysed by myo-inositol-1(or 4)-monophosphatase: AWM73_01985, AWM73_04785, AWM73_08295.
  4-Aminobutyraldehyde <=> 4-Aminobutanoate. 4-Aminobutyraldehyde + NADP+ + H2O <=> 4-Aminobutanoate + NADPH + H+ (R01986, EC 1.2.1.3). Catalysed by aldehyde dehydrogenase (NAD+): AWM73_00945, AWM73_04225.
  4-Aminobutyraldehyde <=> 4-Aminobutanoate. 4-Aminobutyraldehyde + NAD+ + H2O <=> 4-Aminobutanoate + NADH + H+ (R02549, EC 1.2.1.3). Catalysed by aldehyde dehydrogenase (NAD+): AWM73_00945, AWM73_04225.
  3,4-Dihydroxymandelaldehyde <=> 3,4-Dihydroxyphenylethyleneglycol. 3,4-Dihydroxyphenylethyleneglycol + NAD+ <=> 3,4-Dihydroxymandelaldehyde + NADH + H+ (R04880, EC 1.1.1.1). Catalysed by acetaldehyde dehydrogenase / alcohol dehydrogenase: AWM73_00170.
  Creatinine <=> N-Methylhydantoin. Creatinine + H2O <=> N-Methylhydantoin + Ammonia (R02922, EC 3.5.4.21). Catalysed by cytosine/creatinine deaminase: AWM73_06715.
  3'-Phosphoadenylyl sulfate <=> Adenylyl sulfate. 3'-Phosphoadenylyl sulfate + H2O <=> Adenylyl sulfate + Orthophosphate (R00508, EC 3.1.3.7). Catalysed by bifunctional oligoribonuclease and PAP phosphatase NrnA: AWM73_02390.
  Galactitol <=> Galactitol 1-phosphate. Galactitol + Protein N(pi)-phospho-L-histidine <=> Galactitol 1-phosphate + Protein histidine (R05570, EC 2.7.1.200). Catalysed by galactitol PTS system EIIA component: AWM73_07935; galactitol PTS system EIIB component: AWM73_07930; galactitol PTS system EIIC component: gatC (AWM73_07925).
  Raffinose <=> Melibiose. Raffinose + H2O <=> Melibiose + D-Fructose (R02410, EC 3.2.1.26). Catalysed by beta-fructofuranosidase: AWM73_06395.
  Stachyose <=> D-Gal alpha 1->6D-Gal alpha 1->6D-Glucose. Stachyose + H2O <=> D-Gal alpha 1->6D-Gal alpha 1->6D-Glucose + D-Fructose (R03635, EC 3.2.1.26). Catalysed by beta-fructofuranosidase: AWM73_06395.
  sn-Glycerol 3-phosphate <=> Glycerone phosphate. sn-Glycerol 3-phosphate + NAD+ <=> Glycerone phosphate + NADH + H+ (R00842, EC 1.1.1.94). Catalysed by glycerol-3-phosphate dehydrogenase (NAD(P)+): AWM73_07750.
  sn-Glycerol 3-phosphate <=> Glycerone phosphate. sn-Glycerol 3-phosphate + NADP+ <=> Glycerone phosphate + NADPH + H+ (R00844, EC 1.1.1.94). Catalysed by glycerol-3-phosphate dehydrogenase (NAD(P)+): AWM73_07750.
  sn-Glycerol 3-phosphate <=> Glycerone phosphate. sn-Glycerol 3-phosphate + Oxygen <=> Glycerone phosphate + Hydrogen peroxide (R00846, EC 1.1.3.21). Catalysed by alpha-glycerophosphate oxidase: AWM73_04975.
  sn-Glycerol 3-phosphate <=> Glycerol. ATP + Glycerol <=> ADP + sn-Glycerol 3-phosphate (R00847, EC 2.7.1.30). Catalysed by glycerol kinase: glpK (AWM73_04980).
  sn-Glycerol 3-phosphate <=> 1-Acyl-sn-glycerol 3-phosphate. Acyl phosphate + sn-Glycerol 3-phosphate <=> 1-Acyl-sn-glycerol 3-phosphate + Orthophosphate (R12241, EC 2.3.1.275). Catalysed by acyl phosphate:glycerol-3-phosphate acyltransferase: AWM73_04355.
  1,2-Diacyl-sn-glycerol <=> 1,2-Diacyl-3-alpha-D-glucosyl-sn-glycerol. UDP-glucose + 1,2-Diacyl-sn-glycerol <=> UDP + 1,2-Diacyl-3-alpha-D-glucosyl-sn-glycerol (R10850, EC 2.4.1.337). Catalysed by 1,2-diacylglycerol 3-alpha-glucosyltransferase: AWM73_02725.
  N-Acetyl-D-glucosamine 6-phosphate <=> D-Glucosamine 6-phosphate. N-Acetyl-D-glucosamine 6-phosphate + H2O <=> D-Glucosamine 6-phosphate + Acetate (R02059, EC 3.5.1.25). Catalysed by N-acetylglucosamine-6-phosphate deacetylase: AWM73_05980.
  N-Acetyl-D-glucosamine 6-phosphate <=> N-Acetyl-D-mannosamine 6-phosphate (R02087, EC 5.1.3.9). Catalysed by N-acylglucosamine-6-phosphate 2-epimerase: AWM73_05990.
  N-Acetyl-D-glucosamine 6-phosphate <=> N-Acetylmuramic acid 6-phosphate. (R)-Lactate + N-Acetyl-D-glucosamine 6-phosphate <=> N-Acetylmuramic acid 6-phosphate + H2O (R08555, EC 4.2.1.126). Catalysed by N-acetylmuramic acid 6-phosphate etherase: murQ (AWM73_08100).
  Ethylene glycol <=> Glycolaldehyde. Ethylene glycol + NAD+ <=> Glycolaldehyde + NADH + H+ (R01781, EC 1.1.1.77). Catalysed by lactaldehyde reductase: AWM73_08955.
  CDP-diacylglycerol <=> Phosphatidylglycerophosphate. CDP-diacylglycerol + sn-Glycerol 3-phosphate <=> CMP + Phosphatidylglycerophosphate (R01801, EC 2.7.8.5). Catalysed by CDP-diacylglycerol---glycerol-3-phosphate 3-phosphatidyltransferase: AWM73_02960.
  Phosphatidylglycerophosphate <=> Phosphatidylglycerol. Phosphatidylglycerophosphate + H2O <=> Phosphatidylglycerol + Orthophosphate (R02029, EC 3.1.3.27). Catalysed by phosphatidylglycerophosphatase: AWM73_02750.
  Cardiolipin <=> Phosphatidylglycerol. 2 Phosphatidylglycerol <=> Cardiolipin + Glycerol (R07390, EC 2.7.8.-). Catalysed by cardiolipin synthase A/B: AWM73_02090.
  D-Glucose 6-phosphate <=> D-Glucose. ATP + D-Glucose <=> ADP + D-Glucose 6-phosphate (R00299, EC 2.7.1.2). Catalysed by glucokinase: AWM73_02450.
  D-Glucose 6-phosphate <=> D-Fructose 6-phosphate (R00771, EC 5.3.1.9). Catalysed by glucose-6-phosphate isomerase: pgi.
  Cys-Gly <=> Glycine + L-Cysteine. Cys-Gly + H2O <=> L-Cysteine + Glycine (R00899, EC 3.4.11.1, 3.4.11.2). Catalysed by leucyl aminopeptidase: AWM73_01375; aminopeptidase N: AWM73_05260.
  R-S-Cysteinylglycine <=> S-Substituted L-cysteine. R-S-Cysteinylglycine + H2O <=> S-Substituted L-cysteine + Glycine (R04951, EC 3.4.11.1, 3.4.11.2). Catalysed by leucyl aminopeptidase: AWM73_01375; aminopeptidase N: AWM73_05260.
  Glutathione disulfide <=> Glutathione. 2 Glutathione + NADP+ <=> Glutathione disulfide + NADPH + H+ (R00115, EC 1.8.1.7). Catalysed by glutathione reductase (NADPH): AWM73_05135.
  L-Fuculose 1-phosphate <=> Glycerone phosphate. L-Fuculose 1-phosphate <=> Glycerone phosphate + (S)-Lactaldehyde (R02262, EC 4.1.2.17). Catalysed by L-fuculose-phosphate aldolase: AWM73_08330.
  Peptide <=> L-Proline. Peptide + H2O <=> L-Proline + Peptide (R00135, EC 3.4.11.5). Catalysed by proline iminopeptidase: AWM73_04525.
  4-Hydroxy-2-oxoglutarate <=> Glyoxylate. 4-Hydroxy-2-oxoglutarate <=> Pyruvate + Glyoxylate (R00470, EC 4.1.3.42). Catalysed by 2-dehydro-3-deoxyphosphogluconate aldolase / (4S)-4-hydroxy-2-oxoglutarate aldolase: AWM73_01025.
  L-Asparagine <=> L-Aspartate. L-Asparagine + H2O <=> L-Aspartate + Ammonia (R00485, EC 3.5.1.1). Catalysed by L-asparaginase: AWM73_08875.
  ITP <=> IMP. ITP + H2O <=> IMP + Diphosphate (R00720, EC 3.6.1.66). Catalysed by XTP/dITP diphosphohydrolase: AWM73_05620.
  Ethanol <=> Acetaldehyde. Ethanol + NAD+ <=> Acetaldehyde + NADH + H+ (R00754, EC 1.1.1.1). Catalysed by acetaldehyde dehydrogenase / alcohol dehydrogenase: AWM73_00170.
  D-Sorbitol <=> D-Fructose. D-Sorbitol + NAD+ <=> D-Fructose + NADH + H+ (R00875, EC 1.1.1.14). Catalysed by L-iditol 2-dehydrogenase: AWM73_07915, AWM73_07920.
  D-Ribose <=> D-Ribose 5-phosphate. ATP + D-Ribose <=> ADP + D-Ribose 5-phosphate (R01051, EC 2.7.1.15). Catalysed by ribokinase: AWM73_05235, AWM73_08355.
  ADP-ribose <=> D-Ribose 5-phosphate. ADP-ribose + H2O <=> AMP + D-Ribose 5-phosphate (R01054, EC 3.6.1.13, 3.6.1.-). Catalysed by ADP-ribose diphosphatase: AWM73_02895.
  Butanal <=> Butanoyl-CoA. Butanal + CoA + NAD+ <=> Butanoyl-CoA + NADH + H+ (R01172, EC 1.2.1.10). Catalysed by acetaldehyde dehydrogenase / alcohol dehydrogenase: AWM73_00170.
  5-Methylcytosine <=> Thymine. 5-Methylcytosine + H2O <=> Thymine + Ammonia (R01411, EC 3.5.4.1). Catalysed by cytosine/creatinine deaminase: AWM73_06715.
  Cob(I)alamin <=> Cobamide coenzyme. ATP + Cob(I)alamin <=> Triphosphate + Cobamide coenzyme (R01492, EC 2.5.1.17). Catalysed by cob(I)alamin adenosyltransferase: AWM73_01350, AWM73_07435.
  Butanoylphosphate <=> Butanoic acid. ATP + Butanoic acid <=> ADP + Butanoylphosphate (R01688, EC 2.7.2.7). Catalysed by butyrate kinase: AWM73_02305.
  (R)-S-Lactoylglutathione <=> (R)-Lactate. (R)-S-Lactoylglutathione + H2O <=> Glutathione + (R)-Lactate (R01736, EC 3.1.2.6). Catalysed by hydroxyacylglutathione hydrolase: AWM73_04520.
  O-Acetyl-L-homoserine <=> L-Homoserine. Acetyl-CoA + L-Homoserine <=> CoA + O-Acetyl-L-homoserine (R01776, EC 2.3.1.31). Catalysed by homoserine O-succinyltransferase/O-acetyltransferase: AWM73_02635.
  O-Acetyl-L-homoserine <=> L-Homocysteine. O-Acetyl-L-homoserine + Thiosulfate + Thioredoxin + H+ <=> L-Homocysteine + Sulfite + Thioredoxin disulfide + Acetate (R02026). Catalysed by cystathionine gamma-synthase: AWM73_00095.
  Imidazole-4-acetaldehyde <=> Imidazole-4-acetate. Imidazole-4-acetaldehyde + NAD+ + H2O <=> Imidazole-4-acetate + NADH + H+ (R04065, EC 1.2.1.3). Catalysed by aldehyde dehydrogenase (NAD+): AWM73_00945, AWM73_04225.
  D-Mannitol 1-phosphate <=> D-Fructose 6-phosphate. D-Mannitol 1-phosphate + NAD+ <=> D-Fructose 6-phosphate + NADH + H+ (R00758, EC 1.1.1.17). Catalysed by mannitol-1-phosphate 5-dehydrogenase: AWM73_00990.
  Propane-1,2-diol <=> (S)-Lactaldehyde. Propane-1,2-diol + NAD+ <=> (S)-Lactaldehyde + NADH + H+ (R02257, EC 1.1.1.77). Catalysed by lactaldehyde reductase: AWM73_08955.
  Nicotinamide D-ribonucleotide <=> NAD+. ATP + Nicotinamide D-ribonucleotide <=> Diphosphate + NAD+ (R00137, EC 2.7.7.18). Catalysed by nicotinate-nucleotide adenylyltransferase: nadD.
  Deoxyuridine <=> dUMP. ATP + Deoxyuridine <=> ADP + dUMP (R02099, EC 2.7.1.21). Catalysed by thymidine kinase: AWM73_03650.
  (R)-S-Lactoylglutathione <=> Methylglyoxal. (R)-S-Lactoylglutathione <=> Glutathione + Methylglyoxal (R02530, EC 4.4.1.5). Catalysed by lactoylglutathione lyase: AWM73_03960.
  Mannitol <=> D-Mannitol 1-phosphate. Protein N(pi)-phospho-L-histidine + Mannitol <=> Protein histidine + D-Mannitol 1-phosphate (R02704, EC 2.7.1.197). Catalysed by mannitol PTS system EIIA component: AWM73_00985; mannitol PTS system EIICBA or EIICB component: AWM73_00975.
  beta-D-Fructose 6-phosphate <=> alpha-D-Glucose 6-phosphate. alpha-D-Glucose 6-phosphate <=> beta-D-Fructose 6-phosphate (R02740, EC 5.3.1.9). Catalysed by glucose-6-phosphate isomerase: pgi.
  2-Deoxy-D-ribose 5-phosphate <=> D-Glyceraldehyde 3-phosphate. 2-Deoxy-D-ribose 5-phosphate <=> D-Glyceraldehyde 3-phosphate + Acetaldehyde (R01066, EC 4.1.2.4). Catalysed by deoxyribose-phosphate aldolase: AWM73_06035, AWM73_07940.
  2-Deoxy-D-ribose 5-phosphate <=> Deoxyribose. 2-Deoxy-D-ribose 5-phosphate + ADP <=> Deoxyribose + ATP (R02750, EC 2.7.1.15). Catalysed by ribokinase: AWM73_05235, AWM73_08355.
  3-Oxoacyl-[acyl-carrier protein] <=> (3R)-3-Hydroxyacyl-[acyl-carrier protein]. (3R)-3-Hydroxyacyl-[acyl-carrier protein] + NADP+ <=> 3-Oxoacyl-[acyl-carrier protein] + NADPH + H+ (R02767, EC 1.1.1.100). Catalysed by 3-oxoacyl-[acyl-carrier protein] reductase: AWM73_02440, AWM73_04090, AWM73_04860, AWM73_07955.
  (3R)-3-Hydroxyacyl-[acyl-carrier protein] <=> trans-2,3-Dehydroacyl-[acyl-carrier protein]. (3R)-3-Hydroxyacyl-[acyl-carrier protein] <=> trans-2,3-Dehydroacyl-[acyl-carrier protein] + H2O (R10208, EC 4.2.1.59). Catalysed by 3-hydroxyacyl-[acyl-carrier-protein] dehydratase: AWM73_04845.
  UDP-N-acetylmuramoyl-L-alanine <=> UDP-N-acetylmuramoyl-L-alanyl-D-glutamate. ATP + UDP-N-acetylmuramoyl-L-alanine + D-Glutamate <=> ADP + Orthophosphate + UDP-N-acetylmuramoyl-L-alanyl-D-glutamate (R02783, EC 6.3.2.9). Catalysed by UDP-N-acetylmuramoylalanine--D-glutamate ligase: murD (AWM73_02830).
  UDP-N-acetylmuramoyl-L-alanyl-gamma-D-glutamyl-L-lysine <=> UDPMurNAc(oyl-L-Ala-D-gamma-Glu-L-Lys-D-Ala-D-Ala). ATP + UDP-N-acetylmuramoyl-L-alanyl-gamma-D-glutamyl-L-lysine + D-Alanyl-D-alanine <=> ADP + Orthophosphate + UDPMurNAc(oyl-L-Ala-D-gamma-Glu-L-Lys-D-Ala-D-Ala) (R04573, EC 6.3.2.10). Catalysed by UDP-N-acetylmuramoyl-tripeptide--D-alanyl-D-alanine ligase: AWM73_07210.
  UDPMurNAc(oyl-L-Ala-D-gamma-Glu-L-Lys-D-Ala-D-Ala) <=> MurAc(oyl-L-Ala-D-gamma-Glu-L-Lys-D-Ala-D-Ala)-diphospho-undecaprenol. UDPMurNAc(oyl-L-Ala-D-gamma-Glu-L-Lys-D-Ala-D-Ala) + di-trans,poly-cis-Undecaprenyl phosphate <=> UMP + MurAc(oyl-L-Ala-D-gamma-Glu-L-Lys-D-Ala-D-Ala)-diphospho-undecaprenol (R05629, EC 2.7.8.13). Catalysed by phospho-N-acetylmuramoyl-pentapeptide-transferase: AWM73_02825.
  MurAc(oyl-L-Ala-D-gamma-Glu-L-Lys-D-Ala-D-Ala)-diphospho-undecaprenol <=> Undecaprenyl-diphospho-N-acetylmuramoyl-(N-acetylglucosamine)-L-alanyl-gamma-D-glutamyl-L-lysyl-D-alanyl-D-alanine. MurAc(oyl-L-Ala-D-gamma-Glu-L-Lys-D-Ala-D-Ala)-diphospho-undecaprenol + UDP-N-acetyl-alpha-D-glucosamine <=> Undecaprenyl-diphospho-N-acetylmuramoyl-(N-acetylglucosamine)-L-alanyl-gamma-D-glutamyl-L-lysyl-D-alanyl-D-alanine + UDP (R05662, EC 2.4.1.227). Catalysed by UDP-N-acetylglucosamine--N-acetylmuramyl-(pentapeptide) pyrophosphoryl-undecaprenol N-acetylglucosamine transferase: AWM73_02835.
  Undecaprenyl-diphospho-N-acetylmuramoyl-(N-acetylglucosamine)-L-alanyl-gamma-D-glutamyl-L-lysyl-D-alanyl-D-alanine <=> Undecaprenyl-diphospho-N-acetylmuramoyl-(N-acetylglucosamine)-L-alanyl-D-isoglutaminyl-L-lysyl-D-alanyl-D-alanine. ATP + Undecaprenyl-diphospho-N-acetylmuramoyl-(N-acetylglucosamine)-L-alanyl-gamma-D-glutamyl-L-lysyl-D-alanyl-D-alanine + Ammonia <=> ADP + Orthophosphate + Undecaprenyl-diphospho-N-acetylmuramoyl-(N-acetylglucosamine)-L-alanyl-D-isoglutaminyl-L-lysyl-D-alanyl-D-alanine (R05030, EC 6.3.5.13). Catalysed by lipid II isoglutaminyl synthase (glutamine-hydrolysing): AWM73_03645; lipid II isoglutaminyl synthase (glutamine-hydrolysing): AWM73_03640.
  Undecaprenyl-diphospho-N-acetylmuramoyl-(N-acetylglucosamine)-L-alanyl-D-isoglutaminyl-L-lysyl-D-alanyl-D-alanine <=> Undecaprenyl-diphospho-N-acetylmuramoyl-(N-acetylglucosamine)-L-alanyl-D-isoglutaminyl-L-lysyl-(glycyl)-D-alanyl-D-alanine. Glycyl-tRNA(Gly) + Undecaprenyl-diphospho-N-acetylmuramoyl-(N-acetylglucosamine)-L-alanyl-D-isoglutaminyl-L-lysyl-D-alanyl-D-alanine <=> tRNA(Gly) + Undecaprenyl-diphospho-N-acetylmuramoyl-(N-acetylglucosamine)-L-alanyl-D-isoglutaminyl-L-lysyl-(glycyl)-D-alanyl-D-alanine (R08776, EC 2.3.2.16). Catalysed by peptidoglycan pentaglycine glycine transferase (the first glycine): AWM73_08530.
  XTP <=> Xanthosine 5'-phosphate. XTP + H2O <=> Xanthosine 5'-phosphate + Diphosphate (R02720, EC 3.6.1.66). Catalysed by XTP/dITP diphosphohydrolase: AWM73_05620.
  Pantetheine <=> Pantetheine 4'-phosphate. ATP + Pantetheine <=> ADP + Pantetheine 4'-phosphate (R02971, EC 2.7.1.33). Catalysed by type I pantothenate kinase: AWM73_03730.
  3-Mercaptolactate <=> Mercaptopyruvate. 3-Mercaptolactate + NAD+ <=> Mercaptopyruvate + NADH + H+ (R03104, EC 1.1.1.27). Catalysed by L-lactate dehydrogenase: ldh, AWM73_06725.
  UDP-N-acetylmuramoyl-L-alanine <=> UDP-N-acetylmuramate. ATP + UDP-N-acetylmuramate + L-Alanine <=> ADP + Orthophosphate + UDP-N-acetylmuramoyl-L-alanine (R03193, EC 6.3.2.8). Catalysed by UDP-N-acetylmuramate--alanine ligase: AWM73_06285.
  O-Acetyl-L-homoserine <=> L-Cystathionine. O-Acetyl-L-homoserine + L-Cysteine <=> L-Cystathionine + Acetate (R03217, EC 2.5.1.48). Catalysed by cystathionine gamma-synthase: AWM73_00095.
  4-Trimethylammoniobutanal <=> 4-Trimethylammoniobutanoate. 4-Trimethylammoniobutanal + NAD+ + H2O <=> 4-Trimethylammoniobutanoate + NADH + H+ (R03283, EC 1.2.1.3). Catalysed by aldehyde dehydrogenase (NAD+): AWM73_00945, AWM73_04225.
  2',3'-Cyclic AMP <=> 3'-AMP. 2',3'-Cyclic AMP + H2O <=> 3'-AMP (R03537, EC 3.1.4.16). Catalysed by 2',3'-cyclic-nucleotide 2'-phosphodiesterase / 3'-nucleotidase: AWM73_00340.
  3'-AMP <=> Adenosine. 3'-AMP + H2O <=> Adenosine + Orthophosphate (R01562, EC 3.1.3.6). Catalysed by 2',3'-cyclic-nucleotide 2'-phosphodiesterase / 3'-nucleotidase: AWM73_00340.
  2',3'-Cyclic UMP <=> 3'-UMP. 2',3'-Cyclic UMP + H2O <=> 3'-UMP (R03538, EC 3.1.4.16). Catalysed by 2',3'-cyclic-nucleotide 2'-phosphodiesterase / 3'-nucleotidase: AWM73_00340.
  3'-UMP <=> Uridine. 3'-UMP + H2O <=> Uridine + Orthophosphate (R01877, EC 3.1.3.6). Catalysed by 2',3'-cyclic-nucleotide 2'-phosphodiesterase / 3'-nucleotidase: AWM73_00340.
  Carbamate <=> Carbamoyl phosphate. ATP + Carbamate <=> ADP + Carbamoyl phosphate (R01395, EC 2.7.2.2, 6.3.5.5). Catalysed by carbamate kinase: AWM73_01225; carbamoyl-phosphate synthase large subunit: AWM73_03885; carbamoyl-phosphate synthase small subunit: AWM73_03880.
  Glutaminyl-tRNA <=> L-Glutamyl-tRNA(Gln). Glutaminyl-tRNA + L-Glutamate + Orthophosphate + ADP <=> L-Glutamyl-tRNA(Gln) + L-Glutamine + ATP + H2O (R03905, EC 6.3.5.7). Catalysed by aspartyl-tRNA(Asn)/glutamyl-tRNA(Gln) amidotransferase subunit A: gatA (AWM73_00300); aspartyl-tRNA(Asn)/glutamyl-tRNA(Gln) amidotransferase subunit B: AWM73_00305; aspartyl-tRNA(Asn)/glutamyl-tRNA(Gln) amidotransferase subunit C: AWM73_00295.
  L-Glutamyl-tRNA(Gln) <=> L-Glutamate. ATP + L-Glutamate + tRNA(Gln) <=> AMP + Diphosphate + L-Glutamyl-tRNA(Gln) (R03651, EC 6.1.1.24). Catalysed by nondiscriminating glutamyl-tRNA synthetase: AWM73_07640.
  2',3'-Cyclic CMP <=> 3'-CMP. 2',3'-Cyclic CMP + H2O <=> 3'-CMP (R03929, EC 3.1.4.16). Catalysed by 2',3'-cyclic-nucleotide 2'-phosphodiesterase / 3'-nucleotidase: AWM73_00340.
  3'-CMP <=> Cytidine. 3'-CMP + H2O <=> Cytidine + Orthophosphate (R02370, EC 3.1.3.6). Catalysed by 2',3'-cyclic-nucleotide 2'-phosphodiesterase / 3'-nucleotidase: AWM73_00340.
  5-Hydroxyindoleacetaldehyde <=> 5-Hydroxyindoleacetate. 5-Hydroxyindoleacetaldehyde + NAD+ + H2O <=> 5-Hydroxyindoleacetate + H+ + NADH (R04903, EC 1.2.1.3). Catalysed by aldehyde dehydrogenase (NAD+): AWM73_00945, AWM73_04225.
  L-Selenocysteine <=> L-Selenocystathionine. O-Phosphorylhomoserine + L-Selenocysteine <=> L-Selenocystathionine + Orthophosphate (R04944, EC 2.5.1.48). Catalysed by cystathionine gamma-synthase: AWM73_00095.
  L-Selenocystathionine <=> Selenohomocysteine. L-Selenocystathionine + H2O <=> Selenohomocysteine + Ammonia + Pyruvate (R04941, EC 4.4.1.13). Catalysed by cysteine-S-conjugate beta-lyase: AWM73_08400.
  Selenohomocysteine <=> L-Selenomethionine. Selenohomocysteine + 5-Methyltetrahydropteroyltri-L-glutamate <=> L-Selenomethionine + Tetrahydropteroyltri-L-glutamate (R09365, EC 2.1.1.14). Catalysed by 5-methyltetrahydropteroyltriglutamate--homocysteine methyltransferase: AWM73_00685, AWM73_01235.
  L-Selenomethionine <=> Selenomethionyl-tRNA(Met). ATP + L-Selenomethionine + tRNA(Met) <=> AMP + Diphosphate + Selenomethionyl-tRNA(Met) (R04773, EC 6.1.1.10). Catalysed by methionyl-tRNA synthetase: AWM73_01535.
  L-Selenocysteine <=> L-Selenocystathionine. O-Succinyl-L-homoserine + L-Selenocysteine <=> L-Selenocystathionine + Succinate (R04946, EC 2.5.1.48). Catalysed by cystathionine gamma-synthase: AWM73_00095.
  D-Urobilinogen <=> Bilirubin beta-diglucuronide. Bilirubin beta-diglucuronide + 2 H2O + 3 Reduced acceptor <=> D-Urobilinogen + 2 D-Glucuronate + 3 Acceptor (R04979, EC 3.2.1.31). Catalysed by beta-glucuronidase: AWM73_01110.
  2',3'-Cyclic GMP <=> Guanosine 3'-phosphate. 2',3'-Cyclic GMP + H2O <=> Guanosine 3'-phosphate (R05135, EC 3.1.4.16). Catalysed by 2',3'-cyclic-nucleotide 2'-phosphodiesterase / 3'-nucleotidase: AWM73_00340.
  Guanosine 3'-phosphate <=> Guanosine. Guanosine 3'-phosphate + H2O <=> Guanosine + Orthophosphate (R02148, EC 3.1.3.6). Catalysed by 2',3'-cyclic-nucleotide 2'-phosphodiesterase / 3'-nucleotidase: AWM73_00340.
  trans-3-Chloroacrylic acid <=> trans-3-Chloroallyl aldehyde. trans-3-Chloroallyl aldehyde + H2O <=> trans-3-Chloroacrylic acid + 2 H+ (R05237, EC 1.2.1.3). Catalysed by aldehyde dehydrogenase (NAD+): AWM73_00945, AWM73_04225.
  trans-3-Chloroallyl aldehyde <=> trans-3-Chloro-2-propene-1-ol. trans-3-Chloro-2-propene-1-ol + NAD+ <=> trans-3-Chloroallyl aldehyde + NADH + H+ (R05233, EC 1.1.1.1). Catalysed by acetaldehyde dehydrogenase / alcohol dehydrogenase: AWM73_00170.
  cis-3-Chloroacrylic acid <=> cis-3-Chloroallyl aldehyde. cis-3-Chloroallyl aldehyde + H2O <=> cis-3-Chloroacrylic acid + 2 H+ (R05238, EC 1.2.1.3). Catalysed by aldehyde dehydrogenase (NAD+): AWM73_00945, AWM73_04225.
  cis-3-Chloroallyl aldehyde <=> cis-3-Chloro-2-propene-1-ol. cis-3-Chloro-2-propene-1-ol + NAD+ <=> cis-3-Chloroallyl aldehyde + NADH + H+ (R05234, EC 1.1.1.1). Catalysed by acetaldehyde dehydrogenase / alcohol dehydrogenase: AWM73_00170.
  Chloroacetic acid <=> Chloroacetaldehyde. Chloroacetaldehyde + NAD+ + H2O <=> Chloroacetic acid + NADH + H+ (R05286, EC 1.2.1.3). Catalysed by aldehyde dehydrogenase (NAD+): AWM73_00945, AWM73_04225.
  Cobalt-precorrin 3 <=> Cobalt-precorrin 4. Cobalt-precorrin 3 + S-Adenosyl-L-methionine <=> Cobalt-precorrin 4 + S-Adenosyl-L-homocysteine (R05809, EC 2.1.1.131). Catalysed by precorrin-3B C17-methyltransferase / cobalt-factor III methyltransferase: cbiH.
  D-Sorbitol <=> Sorbitol 6-phosphate. Protein N(pi)-phospho-L-histidine + D-Sorbitol <=> Protein histidine + Sorbitol 6-phosphate (R05820, EC 2.7.1.198). Catalysed by glucitol/sorbitol PTS system EIIA component: AWM73_07870; glucitol/sorbitol PTS system EIIB component: AWM73_07875; glucitol/sorbitol PTS system EIIC component: srlA (AWM73_07880).
  Sorbitol 6-phosphate <=> D-Fructose 6-phosphate. Sorbitol 6-phosphate + NAD+ <=> D-Fructose 6-phosphate + NADH + H+ (R07133, EC 1.1.1.140). Catalysed by sorbitol-6-phosphate 2-dehydrogenase: AWM73_07895.
  (R)-Lipoate <=> Lipoyl-AMP. ATP + (R)-Lipoate <=> Diphosphate + Lipoyl-AMP (R07770, EC 6.3.1.20). Catalysed by lipoate---protein ligase: AWM73_01125, AWM73_01410, AWM73_06670.
  (S)-2-Aminobutanoate <=> 2-Oxobutanoate. (S)-2-Aminobutanoate + 2-Oxoglutarate <=> 2-Oxobutanoate + L-Glutamate (R10991, EC 2.6.1.42). Catalysed by branched-chain amino acid aminotransferase: AWM73_08440.
  (R)-Lipoate <=> Enzyme N6-(lipoyl)lysine. ATP + (R)-Lipoate + [Lipoyl-carrier protein]-L-lysine <=> Protein N6-(lipoyl)lysine + AMP + Diphosphate (R11143, EC 6.3.1.20). Catalysed by lipoate---protein ligase: AWM73_01125, AWM73_01410, AWM73_06670.
  Acyl-[acyl-carrier protein] <=> Acyl phosphate. Acyl-[acyl-carrier protein] + Orthophosphate <=> Acyl phosphate + Acyl-carrier protein (R12240, EC 2.3.1.274). Catalysed by phosphate acyltransferase: AWM73_02175.
  (R)-Lipoate <=> Lipoylprotein. ATP + (R)-Lipoate + Glycine cleavage system H <=> Lipoylprotein + AMP + Diphosphate (R12433, EC 6.3.1.20). Catalysed by lipoate---protein ligase: AWM73_01125, AWM73_01410, AWM73_06670.
  Dihydrolipoate <=> Dihydrolipoyl-AMP. ATP + Dihydrolipoate <=> Dihydrolipoyl-AMP + Diphosphate (R12434). Catalysed by lipoate---protein ligase: AWM73_01125, AWM73_01410, AWM73_06670.
  Acyl-[acyl-carrier protein] + Malonyl-[acyl-carrier protein] <=> 3-Oxoacyl-[acyl-carrier protein] + CO2 + Acyl-carrier protein (R02768, EC 2.3.1.179). Catalysed by 3-oxoacyl-[acyl-carrier-protein] synthase II: AWM73_04855.

## Other genes on the map
  AWM73_02675: ATP synthase subunit A [K02117; EC 7.1.2.2, 7.2.2.1]
  AWM73_05585: ATP synthase subunit A [K02117; EC 7.1.2.2, 7.2.2.1]
  AWM73_02665: hypothetical protein [K02119]
  AWM73_02660: hypothetical protein [K02121]
  AWM73_02650: hypothetical protein [K02123]
  AWM73_00970: glucosamine-6-phosphate deaminase [K02564; EC 3.5.99.6]
  AWM73_03815: penicillin-binding protein [K05366; EC 2.4.99.28, 3.4.16.4]
  AWM73_08505: hypothetical protein [K07258; EC 3.4.16.4]
  AWM73_01755: hypothetical protein [K07260; EC 3.4.17.14]
  AWM73_02820: penicillin-binding protein [K08724]
  AWM73_06365: penicillin-binding protein [K12555; EC 2.4.99.28, 3.4.16.4]
  AWM73_01215: LOR/SDH bifunctional protein [K28013; EC 4.3.1.12]
  AWM73_01220: LOR/SDH bifunctional protein [K28013; EC 4.3.1.12]

The pathway described above: Metabolic pathways - Aerococcus urinae
KEGG pathway aun01100

## Modules complete in this genome
  Lysine biosynthesis, DAP dehydrogenase pathway, aspartate => lysine (M00526)
  Cysteine biosynthesis, serine => cysteine (M00021)
  C10-C20 isoprenoid biosynthesis, bacteria (M00364)
  De novo purine biosynthesis, PRPP + glutamine => IMP (M00048)
  C1-unit interconversion, prokaryotes (M00140)
  Glycolysis, core module involving three-carbon compounds (M00002)
  Pentose phosphate pathway (Pentose phosphate cycle) (M00004)
  PRPP biosynthesis, ribose-5P => PRPP (M00005)
  Pentose phosphate pathway, oxidative phase, glucose-6P => ribulose-5P (M00006)
  Glycolysis (Embden-Meyerhof pathway), glucose => pyruvate (M00001)
  Pentose phosphate pathway, non-oxidative phase, fructose-6P => ribose-5P (M00007)
  Proline biosynthesis, glutamate => proline (M00015)
  Methionine biosynthesis, aspartate => homoserine => methionine (M00017)
  Threonine biosynthesis, aspartate => homoserine => threonine (M00018)
  Coenzyme A biosynthesis, pantothenate => CoA (M00120)
  UDP-Glc biosynthesis, Glc => UDP-Glc (M00549)
  Phosphate acetyltransferase-acetate kinase pathway, acetyl-CoA => acetate (M00579)
  Fatty acid biosynthesis, elongation (M00083)
  Pyruvate oxidation, pyruvate => acetyl-CoA (M00307)
  Arginine biosynthesis, ornithine => arginine (M00844)
  Glycogen degradation, glycogen => glucose-6P (M00855)
  Glycogen biosynthesis, glucose-1P => glycogen/starch (M00854)
  UDP-L-FucNAc biosynthesis, UDP-GlcNAc => UDP-L-FucNAc (M00923)
  UDP-GlcNAc biosynthesis, prokaryotes, Fru-6P => UDP-GlcNAc (M00909)
  Pyridoxal phosphate biosynthesis, R5P + glyceraldehyde-3P + glutamine => pyridoxal-P (M00916)
  Thiamine salvage pathway, HMP/HET => TMP (M00899)
  Cobalamin biosynthesis, anaerobic, uroporphyrinogen III => sirohydrochlorin => cobyrinate a,c-diamide (M00924)
  UDP-MurNAc biosynthesis, Fru-6P => UDP-MurNAc (M00995)

## Related pathways
  Glycolysis / Gluconeogenesis; Citrate cycle (TCA cycle); Pentose phosphate pathway; Pentose and glucuronate interconversions; Fructose and mannose metabolism; Galactose metabolism; Ascorbate and aldarate metabolism; Fatty acid biosynthesis; Fatty acid degradation; Mycolic acid biosynthesis; Oxidative phosphorylation; Arginine biosynthesis; Purine metabolism; Pyrimidine metabolism; Alanine, aspartate and glutamate metabolism; Glycine, serine and threonine metabolism; Monobactam biosynthesis; Cysteine and methionine metabolism; Valine, leucine and isoleucine degradation; Valine, leucine and isoleucine biosynthesis; Lysine biosynthesis; Lysine degradation; Arginine and proline metabolism; Carbapenem biosynthesis; Histidine metabolism; Phenylalanine metabolism; Benzoate degradation; Tryptophan metabolism; Phenylalanine, tyrosine and tryptophan biosynthesis; Taurine and hypotaurine metabolism; Selenocompound metabolism; Cyanoamino acid metabolism; D-Amino acid metabolism; Glutathione metabolism; Starch and sucrose metabolism; Amino sugar and nucleotide sugar metabolism; Streptomycin biosynthesis; Biosynthesis of various nucleotide sugars; Exopolysaccharide biosynthesis; Peptidoglycan biosynthesis; Teichoic acid biosynthesis; Glycerolipid metabolism; Inositol phosphate metabolism; Glycerophospholipid metabolism; Pyruvate metabolism; Chloroalkane and chloroalkene degradation; Naphthalene degradation; Aminobenzoate degradation; Glyoxylate and dicarboxylate metabolism; Propanoate metabolism; Styrene degradation; Butanoate metabolism; One carbon pool by folate; Methane metabolism; Carbon fixation by Calvin cycle; Other carbon fixation pathways; Thiamine metabolism; Riboflavin metabolism; Vitamin B6 metabolism; Nicotinate and nicotinamide metabolism; Pantothenate and CoA biosynthesis; Biotin metabolism; Lipoic acid metabolism; Folate biosynthesis; Porphyrin metabolism; Terpenoid backbone biosynthesis; Nitrogen metabolism; Sulfur metabolism
